One subsystem of filtered-Reactions.tbl (DriesClose/Validation-PaRMMoSaHN), a genome-scale metabolic model of an organism or community that the file does not name: 5 reactions and 5 genes.

reaction | equation | compartment | EC | gene rule | PMID
hydrogen-carbonate:L-glutamine amido-ligase (ADP-forming, carbamate-phosphorylating) | H2O + 2 ATP + L-Glutamine + H2CO3 -> Phosphate + 2 H+ + 2 ADP + L-Glutamate + Carbamoylphosphate | cytosol | 6.3.5.5, 2.7.2.9 | MAHDIM_07725 and MAHDIM_09030 | -
N2-succinyl-L-ornithine:2-oxoglutarate 5-aminotransferase | 2-Oxoglutarate + N2-Succinyl-L-ornithine <-> L-Glutamate + N-Succinyl-L-glutamate 5-semialdehyde | cytosol | 2.6.1.81 | MAHDIM_04745 | -
L-Citrulline:L-aspartate ligase (AMP-forming) | ATP + Citrulline + L-Aspartate -> PPi + 2 H+ + AMP + L-Argininosuccinate | cytosol | 6.3.4.5 | MAHDIM_00955 | -
2-(Nomega-L-arginino)succinate arginine-lyase (fumarate-forming) | L-Argininosuccinate <-> L-Arginine + Fumarate | cytosol | 4.3.2.1 | MAHDIM_00960 | -
rxn07456 | 2 ATP + H2CO3 + NH3 -> Phosphate + 2 H+ + 2 ADP + Carbamoylphosphate | cytosol | 6.3.5.5, 2.7.2.9 | MAHDIM_07725 and MAHDIM_09030 | -

Genes: MAHDIM_07725, MAHDIM_09030, MAHDIM_00960, MAHDIM_00955, MAHDIM_04745

Subsystem: ARGSYN-SUCC-PWY